BY (cumbof/muODE): L-lysine biosynthesis VI
Organism: an organism or community that the file does not name
8 reactions and 9 genes.

reaction | equation | compartment | EC | gene rule | PMID
ATP:L-aspartate 4-phosphotransferase | ATP + L-Aspartate ⇌ ADP + 4-Phospho-L-aspartate | cytosol | 2.7.2.4 | CM170637_1_1905 or CM170637_1_3327 | -
L-Aspartate-4-semialdehyde:NADP+ oxidoreductase (phosphorylating) | Phosphate + NADP + L-Aspartate4-semialdehyde ⇌ H+ + NADPH + 4-Phospho-L-aspartate | cytosol | 1.2.1.11 | CM170637_1_551 | -
L-Aspartate-4-semialdehyde hydro-lyase (adding pyruvate and cyclizing) | Pyruvate + L-Aspartate4-semialdehyde → H2O + H+ + (2S,4S)-4-Hydroxy-2,3,4,5-tetrahydrodipicolinate | cytosol | 4.3.3.7 | CM170637_1_3616 | -
2,3,4,5-Tetrahydrodipicolinate:NAD+ oxidoreductase | H+ + NADH + (2S,4S)-4-Hydroxy-2,3,4,5-tetrahydrodipicolinate → H2O + NAD + tetrahydrodipicolinate | cytosol | 1.17.1.8 | CM170637_1_844 | -
LL-2,6-diaminoheptanedioate:2-oxoglutarate aminotransferase | 2-Oxoglutarate + LL-2,6-Diaminopimelate ⇌ H2O + H+ + L-Glutamate + tetrahydrodipicolinate | cytosol | 2.6.1.83 | CM170637_1_172 or CM170637_1_3528 | -
2,3,4,5-Tetrahydrodipicolinate:NADP+ oxidoreductase | H+ + NADPH + (2S,4S)-4-Hydroxy-2,3,4,5-tetrahydrodipicolinate → H2O + NADP + tetrahydrodipicolinate | cytosol | 1.17.1.8 | CM170637_1_844 | -
LL-2,6-Diaminoheptanedioate 2-epimerase | LL-2,6-Diaminopimelate ⇌ meso-2,6-Diaminopimelate | cytosol | 5.1.1.7 | CM170637_1_3529 | -
meso-2,6-diaminoheptanedioate carboxy-lyase (L-lysine-forming) | H+ + meso-2,6-Diaminopimelate → CO2 + L-Lysine | cytosol | 4.1.1.20 | CM170637_1_3328 | -

Genes: CM170637_1_3328, CM170637_1_1905, CM170637_1_3327, CM170637_1_551, CM170637_1_3616, CM170637_1_3529, CM170637_1_844, CM170637_1_172, CM170637_1_3528